Clostridium difficile CD196 (MrKort/sbml-glpk_converter): Cholesterol metabolism
Organism: Clostridioides difficile CD196
3 reactions and 2 genes.

- Dimethylallyl diphosphate + Isopentenyl diphosphate → Diphosphate + Geranyl diphosphate in the cytosol. dimethylallyltranstransferase (EC 2.5.1.1), encoded by 645462.11.peg.1116 and 645462.11.peg.1116 and 645462.11.peg.1116 and 645462.11.peg.1116.
- Isopentenyl diphosphate + Geranyl diphosphate → Diphosphate + Farnesyl diphosphate in the cytosol. geranyltranstransferase (EC 2.5.1.10), encoded by 645462.11.peg.1116 and 645462.11.peg.1116 and 645462.11.peg.1116 and 645462.11.peg.1116.
- Isopentenyl diphosphate + Farnesyl diphosphate → Diphosphate + 2-trans,6-trans,10-trans-geranylgeranyl diphosphate(3-) in the cytosol. farnesyltranstransferase (EC 2.5.1.29), encoded by 645462.11.peg.3287 or 645462.11.peg.1116 or 645462.11.peg.1116.